# Cardiolipin Biosynthesis CL(13:0/13:0/15:0/18:2(9Z,11Z)) (SMP0225080)

Organism: Homo sapiens
Category: Metabolite Pathway / Metabolic

## Summary
Cardiolipin (CL) is an important component of the inner mitochondrial membrane where it constitutes about 20% of the total lipid composition. It is essential for the optimal function of numerous enzymes that are involved in mitochondrial energy metabolism (Wikipedia). Cardiolipin biosynthesis occurs mainly in the mitochondria, but there also exists an alternative synthesis route for CDP-diacylglycerol that takes place in the endoplasmic reticulum. This second route may supplement this pathway. All membrane-localized enzymes are coloured dark green in the image. First, dihydroxyacetone phosphate (or glycerone phosphate) from glycolysis is used by the cytosolic enzyme glycerol-3-phosphate dehydrogenase [NAD(+)] to synthesize sn-glycerol 3-phosphate. Second, the mitochondrial outer membrane enzyme glycerol-3-phosphate acyltransferase esterifies an acyl-group to the sn-1 position of sn-glycerol 3-phosphate to form 1-acyl-sn-glycerol 3-phosphate (lysophosphatidic acid or LPA). Third, the enzyme 1-acyl-sn-glycerol-3-phosphate acyltransferase converts LPA into phosphatidic acid (PA or 1,2-diacyl-sn-glycerol 3-phosphate) by esterifying an acyl-group to the sn-2 position of the glycerol backbone. PA is then transferred to the inner mitochondrial membrane to continue cardiolipin synthesis. Fourth, magnesium-dependent phosphatidate cytidylyltransferase catalyzes the conversion of PA into CDP-diacylglycerol. Fifth, CDP-diacylglycerol--glycerol-3-phosphate 3-phosphatidyltransferase synthesizes phosphatidylglycerophosphate (PGP). Sixth, phosphatidylglycerophosphatase and protein-tyrosine phosphatase dephosphorylates PGP to form phosphatidylglycerol (PG). Last, cardiolipin synthase catalyzes the synthesis of cardiolipin by transferring a phosphatidyl group from a second CDP-diacylglycerol to PG. It requires a divalent metal cation cofactor.

## Reactions among these elements
1. Dihydroxyacetone phosphate + NADH => Glycerol 3-phosphate + NAD; catalyst: Glycerol-3-phosphate dehydrogenase [NAD(+)], cytoplasmic (GPD1)

## Proteins
Glycerol-3-phosphate dehydrogenase [NAD(+)], cytoplasmic (GPD1, P21695); 1-Acyl-sn-glycerol-3-phosphate acyltransferase epsilon (AGPAT5, Q9NUQ2); Phosphatidate cytidylyltransferase 2 (CDS2, O95674); CDP-diacylglycerol--glycerol-3-phosphate 3-phosphatidyltransferase, mitochondrial (PGS1, Q32NB8); Phosphatidylglycerophosphatase and protein-tyrosine phosphatase 1 (PTPMT1, Q8WUK0); Cardiolipin synthase (CRLS1, Q9UJA2); Glycerol-3-phosphate acyltransferase

## Genes in the diagram
GPAM

## Metabolites
Coenzyme A; Cytidine monophosphate; Cytidine triphosphate; Dihydroxyacetone phosphate; Glycerol 3-phosphate; Hydrogen Ion; NAD; NADH; PG(16:0/16:0); Phosphate; Pyrophosphate; Tridecanoyl-CoA; Water

## References
PMID 16678169, PMID 21173190, PMID 22409430, PMID 18238778, PMID 16460752, PMID 24549054, PMID 7772607, PMID 14702039, PMID 17974005